One subsystem of 189518.3 (emmamglass/PATHGENN), a genome-scale metabolic model of Leptospira interrogans serovar Lai str. 56601: 14 reactions and 12 genes.
The model file names no subsystems; reactions are grouped by the subsystem or pathway that their identifiers have in BiGG, VMH, KEGG or MetaCyc, so a group may be only a fragment of its pathway.
The model names genes by KEGG entries, such as plu:plu4830. These are probably homologs, not this organism's own genes.

reaction | equation | compartment | EC | gene rule | PMID
10-Formyltetrahydrofolate:L-methionyl-tRNA N-formyltransferase | 10-Formyltetrahydrofolate + L-Methionyl-tRNA <=> N-Formylmethionyl-tRNA + H+ + Tetrahydrofolate | cytosol | 2.1.2.9 | plu:plu4830 or eat:EAT1b_2867 or lil:LA_1596 or lil:LA_2396 | -
N2-Formyl-N1-(5-phospho-D-ribosyl)glycinamide formyltransferase | N-Formyl-GAR + 2 H+ + Tetrahydrofolate <=> 5-10-Methenyltetrahydrofolate + H2O + GAR | cytosol | 2.1.2.2 | lil:LA_2282 or lil:LA_4266 | -
Methenyltetrahydrofolate Cyclohydrolase | H+ + 10-Formyltetrahydrofolate <=> H2O + 5-10-Methenyltetrahydrofolate | cytosol | 3.5.4.9 | lil:LA_1865 | -
Methylenetetrahydrofolate Dehydrogenase (Nadp+) | NADPH + 5-10-Methenyltetrahydrofolate <=> NADP + 5-10-Methylenetetrahydrofolate | cytosol | 1.5.1.5 | lil:LA_1865 | -
5-Methyltetrahydrofolate:Nad+ Oxidoreductase | NADH + H+ + 5-10-Methylenetetrahydrofolate <=> NAD + 5-Methyltetrahydrofolate | cytosol | 1.5.1.20 | lil:LB_002 or bbar:RHAL1_02630 | -
5,10-methylenetetrahydrofolate reductase (FADH)-(NADP) | NADPH + H+ + 5-10-Methylenetetrahydrofolate <=> NADP + 5-Methyltetrahydrofolate | cytosol | 1.5.1.20 | lil:LB_002 or bbar:RHAL1_02630 | -
5,6,7,8-Tetrahydrofolate:Nadp+ Oxidoreductase | Folate + 2 NADPH + 2 H+ <=> 2 NADP + Tetrahydrofolate | cytosol | 1.5.1.3 | pmo:Pmob_0026 | -
5,6,7,8-tetrahydrofolate:NADP+ oxidoreductase | NADP + Tetrahydrofolate <=> NADPH + H+ + Dihydrofolate | cytosol | 1.5.1.3 | pmo:Pmob_0026 | -
Dihydrofolate:NAD+ oxidoreductase | Dihydrofolate + NAD <=> NADH + H+ + Folate | cytosol | 1.5.1.3 | pmo:Pmob_0026 | -
5,6,7,8-Tetrahydrofolate:NAD+ oxidoreductase | 2 NAD + Tetrahydrofolate <=> 2 NADH + 2 H+ + Folate | cytosol | 1.5.1.3 | pmo:Pmob_0026 | -
Dihydrofolate:NADP+ oxidoreductase | NADP + Dihydrofolate <=> NADPH + H+ + Folate | cytosol | 1.5.1.3 | pmo:Pmob_0026 | -
5,6,7,8-Tetrahydrofolate:NAD+ oxidoreductase | NADH + H+ + Dihydrofolate <=> NAD + Tetrahydrofolate | cytosol | 1.5.1.3 | pmo:Pmob_0026 | -
RXN-6321 | 5-Formyltetrahydrofolate + H+ => H2O + 5-10-Methenyltetrahydrofolate | cytosol | 2.1.2.10 | lil:LA_0362 | -
5-Formyltetrahydrofolate Cyclo-Ligase | ATP + 5-Formyltetrahydrofolate => ADP + Phosphate + 5-10-Methenyltetrahydrofolate | cytosol | 6.3.3.2 | lil:LA_1247 | -

Subsystem: One carbon pool by folate